Carbon metabolism - Mycobacterium avium subsp. avium
KEGG pathway mavm01200
Organism: Mycobacterium avium subsp. avium (Prokaryotes > Bacteria > Actinomycetota > Mycobacterium)
Derived from the reference map by orthology, which does not show that the pathway is active here.
Only part of this genome's gene assignments is listed here.
Class: Pathway map

Pentose phosphate pathway (Pentose phosphate cycle) (module M00004, complete in this genome)
(1) beta-D-Glucose 6-phosphate => D-Glucono-1,5-lactone 6-phosphate. beta-D-Glucose 6-phosphate + NADP+ <=> D-Glucono-1,5-lactone 6-phosphate + NADPH + H+ (R02736, EC 1.1.1.363, 1.1.1.49). Catalysed by glucose-6-phosphate 1-dehydrogenase: zwf_1 (MAA44156_01129), zwf_2 (MAA44156_01678), zwf_3 (MAA44156_03015). Alternatively: beta-D-Glucose 6-phosphate + NAD+ <=> D-Glucono-1,5-lactone 6-phosphate + NADH + H+ (R10907, EC 1.1.1.363). Catalysed by glucose-6-phosphate 1-dehydrogenase: zwf_1, zwf_2, zwf_3.
(2) D-Glucono-1,5-lactone 6-phosphate => 6-Phospho-D-gluconate. D-Glucono-1,5-lactone 6-phosphate + H2O <=> 6-Phospho-D-gluconate (R02035, EC 3.1.1.31). Catalysed by 6-phosphogluconolactonase: pgl (MAA44156_01127).
(3) 6-Phospho-D-gluconate => D-Ribulose 5-phosphate. 6-Phospho-D-gluconate + NADP+ <=> D-Ribulose 5-phosphate + CO2 + NADPH + H+ (R01528, EC 1.1.1.44). Catalysed by 6-phosphogluconate dehydrogenase: gndA_1 (MAA44156_01541), gndA_2 (MAA44156_03014). Alternatively: 6-Phospho-D-gluconate + NAD+ <=> D-Ribulose 5-phosphate + CO2 + NADH + H+ (R10221, EC 1.1.1.343). Catalysed by 6-phosphogluconate dehydrogenase: gndA_1, gndA_2.
(4) D-Ribulose 5-phosphate <=> D-Xylulose 5-phosphate (R01529, EC 5.1.3.1). Catalysed by ribulose-phosphate 3-epimerase: rpe (MAA44156_01090).
(5) From the product of step 3: D-Ribulose 5-phosphate <=> D-Ribose 5-phosphate. D-Ribose 5-phosphate <=> D-Ribulose 5-phosphate (R01056, EC 5.3.1.6). Catalysed by ribose 5-phosphate isomerase B: rpiB (MAA44156_02604).
(6) D-Ribose 5-phosphate + D-Xylulose 5-phosphate <=> Sedoheptulose 7-phosphate + D-Glyceraldehyde 3-phosphate. Sedoheptulose 7-phosphate + D-Glyceraldehyde 3-phosphate <=> D-Ribose 5-phosphate + D-Xylulose 5-phosphate (R01641, EC 2.2.1.1). Catalysed by transketolase: tkt (MAA44156_01131).
(7) Sedoheptulose 7-phosphate + D-Glyceraldehyde 3-phosphate <=> D-Erythrose 4-phosphate + D-Fructose 6-phosphate (R08575, EC 2.2.1.2). Catalysed by transaldolase: tal (MAA44156_01130).
(8) D-Erythrose 4-phosphate + D-Xylulose 5-phosphate <=> D-Fructose 6-phosphate + D-Glyceraldehyde 3-phosphate. D-Fructose 6-phosphate + D-Glyceraldehyde 3-phosphate <=> D-Erythrose 4-phosphate + D-Xylulose 5-phosphate (R01067, EC 2.2.1.1). Catalysed by transketolase: tkt.
(9) D-Fructose 6-phosphate <=> alpha-D-Glucose 6-phosphate. alpha-D-Glucose 6-phosphate <=> D-Fructose 6-phosphate (R13199, EC 5.3.1.9). Catalysed by glucose-6-phosphate isomerase: pgi (MAA44156_03205).
(10) alpha-D-Glucose 6-phosphate <=> beta-D-Glucose 6-phosphate (R02739, EC 5.3.1.9). Catalysed by glucose-6-phosphate isomerase: pgi.

Glycolysis (Embden-Meyerhof pathway), glucose => pyruvate (module M00001, complete in this genome)
(1) alpha-D-Glucose => alpha-D-Glucose 6-phosphate. ATP + alpha-D-Glucose <=> ADP + alpha-D-Glucose 6-phosphate (R01786, EC 2.7.1.2). Catalysed by glucokinase: glkA (MAA44156_03952). Alternatively: Polyphosphate + alpha-D-Glucose <=> Polyphosphate + alpha-D-Glucose 6-phosphate (R02189, EC 2.7.1.63). Catalysed by polyphosphate glucokinase: ppgK (MAA44156_01918).
(2) alpha-D-Glucose 6-phosphate <=> D-Fructose 6-phosphate. Reaction R13199 (pgi), as in step 9 of module M00004.
(3) D-Fructose 6-phosphate => D-Fructose 1,6-bisphosphate. ATP + D-Fructose 6-phosphate <=> ADP + D-Fructose 1,6-bisphosphate (R00756, EC 2.7.1.11). Catalysed by ATP-dependent phosphofructokinase / diphosphate-dependent phosphofructokinase: pfkA (MAA44156_00843).
(4) D-Fructose 1,6-bisphosphate <=> Glycerone phosphate + D-Glyceraldehyde 3-phosphate (R01068, EC 4.1.2.13). Catalysed by fructose-bisphosphate aldolase, class I: fda (MAA44156_04624).
(5) Glycerone phosphate <=> D-Glyceraldehyde 3-phosphate. D-Glyceraldehyde 3-phosphate <=> Glycerone phosphate (R01015, EC 5.3.1.1). Catalysed by triosephosphate isomerase (TIM): tpiA (MAA44156_01119).
(6) D-Glyceraldehyde 3-phosphate <=> 3-Phospho-D-glyceroyl phosphate. D-Glyceraldehyde 3-phosphate + Orthophosphate + NAD+ <=> 3-Phospho-D-glyceroyl phosphate + NADH + H+ (R01061, EC 1.2.1.12). Catalysed by glyceraldehyde 3-phosphate dehydrogenase (phosphorylating): gapA (MAA44156_01117).
(7) 3-Phospho-D-glyceroyl phosphate <=> 3-Phospho-D-glycerate. ATP + 3-Phospho-D-glycerate <=> ADP + 3-Phospho-D-glyceroyl phosphate (R01512, EC 2.7.2.3). Catalysed by phosphoglycerate kinase: pgk (MAA44156_01118).
(8) 3-Phospho-D-glycerate <=> 2-Phospho-D-glycerate. 2-Phospho-D-glycerate <=> 3-Phospho-D-glycerate (R01518, EC 5.4.2.11). Catalysed by 2,3-bisphosphoglycerate-dependent phosphoglycerate mutase: gpmA (MAA44156_04104).
(9) 2-Phospho-D-glycerate <=> Phosphoenolpyruvate. 2-Phospho-D-glycerate <=> Phosphoenolpyruvate + H2O (R00658, EC 4.2.1.11). Catalysed by enolase 1/2/3: eno_1 (MAA44156_00748), eno_2 (MAA44156_03100).
(10) Phosphoenolpyruvate => Pyruvate. ATP + Pyruvate <=> ADP + Phosphoenolpyruvate (R00200, EC 2.7.1.40). Catalysed by pyruvate kinase: pyk (MAA44156_01282).

Citrate cycle, second carbon oxidation, 2-oxoglutarate => oxaloacetate (module M00011, complete in this genome)
(1) 2-Oxoglutarate + Enzyme N6-(lipoyl)lysine => [Dihydrolipoyllysine-residue succinyltransferase] S-succinyldihydrolipoyllysine. 2-Oxoglutarate + Thiamin diphosphate <=> 3-Carboxy-1-hydroxypropyl-ThPP + CO2 (R00621, EC 1.2.4.2). Catalysed by multifunctional 2-oxoglutarate metabolism enzyme: kgd (MAA44156_02877). Then: 3-Carboxy-1-hydroxypropyl-ThPP + Enzyme N6-(lipoyl)lysine <=> [Dihydrolipoyllysine-residue succinyltransferase] S-succinyldihydrolipoyllysine + Thiamin diphosphate (R03316, EC 1.2.4.2). Catalysed by multifunctional 2-oxoglutarate metabolism enzyme: kgd. Alternatively: 2-Oxoglutarate + Enzyme N6-(lipoyl)lysine <=> [Dihydrolipoyllysine-residue succinyltransferase] S-succinyldihydrolipoyllysine + CO2 (R01700, EC 1.2.4.2). Catalysed by multifunctional 2-oxoglutarate metabolism enzyme: kgd.
(2) [Dihydrolipoyllysine-residue succinyltransferase] S-succinyldihydrolipoyllysine => Succinyl-CoA + Enzyme N6-(dihydrolipoyl)lysine. Succinyl-CoA + Enzyme N6-(dihydrolipoyl)lysine <=> CoA + [Dihydrolipoyllysine-residue succinyltransferase] S-succinyldihydrolipoyllysine (R02570, EC 2.3.1.61). Catalysed by multifunctional 2-oxoglutarate metabolism enzyme: kgd.
(3) Enzyme N6-(dihydrolipoyl)lysine => Enzyme N6-(lipoyl)lysine. Enzyme N6-(dihydrolipoyl)lysine + NAD+ <=> Enzyme N6-(lipoyl)lysine + NADH + H+ (R07618, EC 1.8.1.4). Catalysed by dihydrolipoyl dehydrogenase: lpdC (MAA44156_04129).
Alternative to steps 1-2: 2-Oxoglutarate <=> Succinyl-CoA. 2 Reduced ferredoxin + Succinyl-CoA + CO2 + 2 H+ <=> 2 Oxidized ferredoxin + 2-Oxoglutarate + CoA (R01197, EC 1.2.7.11, 1.2.7.3). Catalysed by 2-oxoglutarate/2-oxoacid ferredoxin oxidoreductase subunit alpha: korA (MAA44156_02594); 2-oxoglutarate/2-oxoacid ferredoxin oxidoreductase subunit beta: korB (MAA44156_02593).
(4) Succinyl-CoA <=> Succinate. ATP + Succinate + CoA <=> ADP + Orthophosphate + Succinyl-CoA (R00405, EC 6.2.1.5). Catalysed by succinyl-CoA synthetase alpha subunit: sucD (MAA44156_03199); succinyl-CoA synthetase beta subunit: sucC (MAA44156_03200).
(5) Succinate <=> Fumarate. Quinone + Succinate <=> Hydroquinone + Fumarate (R02164, EC 1.3.5.1). Catalysed by succinate dehydrogenase flavoprotein subunit: sdhA_2 (MAA44156_03743), sdhA_3 (MAA44156_04346); succinate dehydrogenase iron-sulfur subunit: sdhB (MAA44156_03744), frdB (MAA44156_04347).
(6) Fumarate <=> (S)-Malate. (S)-Malate <=> Fumarate + H2O (R01082, EC 4.2.1.2). Catalysed by fumarate hydratase, class II: fumC (MAA44156_03041).
(7) (S)-Malate => Oxaloacetate. (S)-Malate + NAD+ <=> Oxaloacetate + NADH + H+ (R00342, EC 1.1.1.37). Catalysed by malate dehydrogenase: mdh (MAA44156_02882). Alternatively: (S)-Malate + Quinone <=> Oxaloacetate + Hydroquinone (R00361, EC 1.1.5.4). Catalysed by malate dehydrogenase (quinone): mqo (MAA44156_02025).

Methylcitrate cycle (module M00982, complete in this genome)
(1) Oxaloacetate + Propanoyl-CoA <=> 2-Methylcitrate. 2-Methylcitrate + CoA <=> Propanoyl-CoA + Oxaloacetate + H2O (R00931, EC 2.3.3.5). Catalysed by 2-methylcitrate synthase: prpC1 (MAA44156_00175).
(2) 2-Methylcitrate => 2-Methyl-trans-aconitate. Reaction R11263.
(3) 2-Methyl-trans-aconitate => (Z)-But-2-ene-1,2,3-tricarboxylate. Reaction R11264.
Alternative to steps 2-3: 2-Methylcitrate => (Z)-But-2-ene-1,2,3-tricarboxylate. 2-Methylcitrate <=> (Z)-But-2-ene-1,2,3-tricarboxylate + H2O (R04424, EC 4.2.1.79). Catalysed by 2-methylcitrate dehydratase: prpD (MAA44156_00173).
(4) (Z)-But-2-ene-1,2,3-tricarboxylate <=> (2S,3R)-3-Hydroxybutane-1,2,3-tricarboxylate. (2S,3R)-3-Hydroxybutane-1,2,3-tricarboxylate <=> (Z)-But-2-ene-1,2,3-tricarboxylate + H2O (R04425, EC 4.2.1.99). Catalysed by aconitate hydratase A / 2-methylisocitrate dehydratase: acnA (MAA44156_01154).
(5) (2S,3R)-3-Hydroxybutane-1,2,3-tricarboxylate <=> Succinate. (2S,3R)-3-Hydroxybutane-1,2,3-tricarboxylate <=> Pyruvate + Succinate (R00409, EC 4.1.3.30). Catalysed by isocitrate/methylisocitrate lyase: icl_1 (MAA44156_01628), icl_2 (MAA44156_04124); methylisocitrate lyase: prpB (MAA44156_00174).
(6) Succinate <=> Fumarate. Reaction R02164 (sdhA_2, sdhA_3, sdhB, frdB), as in step 5 of module M00011.
(7) Fumarate <=> (S)-Malate. Reaction R01082 (fumC), as in step 6 of module M00011.
(8) (S)-Malate => Oxaloacetate. Reaction R00342 (mdh), as in step 7 of module M00011. Alternatively: Reaction R00361 (mqo), as in step 7 of module M00011.

Glyoxylate cycle (module M00012, complete in this genome)
(1) Acetyl-CoA + Oxaloacetate <=> Citrate. Citrate + CoA <=> Acetyl-CoA + H2O + Oxaloacetate (R00351, EC 2.3.3.1, 2.3.3.5). Catalysed by citrate synthase: gltA2 (MAA44156_03253), citA (MAA44156_03255); 2-methylcitrate synthase: prpC1.
(2) Citrate => cis-Aconitate. Citrate <=> cis-Aconitate + H2O (R01325, EC 4.2.1.3). Catalysed by aconitate hydratase A / 2-methylisocitrate dehydratase: acnA.
(3) cis-Aconitate => Isocitrate. Isocitrate <=> cis-Aconitate + H2O (R01900, EC 4.2.1.3). Catalysed by aconitate hydratase A / 2-methylisocitrate dehydratase: acnA.
(4) Isocitrate => Glyoxylate. Isocitrate <=> Succinate + Glyoxylate (R00479, EC 4.1.3.1). Catalysed by isocitrate/methylisocitrate lyase: icl_1, icl_2.
(5) Acetyl-CoA + Glyoxylate <=> (S)-Malate. (S)-Malate + CoA <=> Acetyl-CoA + H2O + Glyoxylate (R00472, EC 2.3.3.9). Catalysed by malate synthase: glcB (MAA44156_01533).
(6) (S)-Malate <=> Oxaloacetate. Reaction R00342 (mdh), as in step 7 of module M00011.

Glycine cleavage system (module M00621, complete in this genome)
(1) Glycine + Lipoylprotein <=> [Protein]-S8-aminomethyldihydrolipoyllysine + CO2 (R03425, EC 1.4.4.2). Catalysed by glycine cleavage system P protein (glycine dehydrogenase): gcvP (MAA44156_01529).
(2) [Protein]-S8-aminomethyldihydrolipoyllysine + Tetrahydrofolate <=> Dihydrolipoylprotein + 5,10-Methylenetetrahydrofolate + Ammonia (R04125, EC 2.1.2.10). Catalysed by glycine cleavage system T protein (aminomethyltransferase): gcvT (MAA44156_02174).
(3) Dihydrolipoylprotein => Lipoylprotein. Dihydrolipoylprotein + NAD+ <=> Lipoylprotein + NADH + H+ (R03815, EC 1.8.1.4). Catalysed by dihydrolipoyl dehydrogenase: lpdC.
(4) From the substrate of step 2: Glycine + Tetrahydrofolate => Ammonia + 5,10-Methylenetetrahydrofolate. Glycine + Tetrahydrofolate + NAD+ <=> 5,10-Methylenetetrahydrofolate + Ammonia + CO2 + NADH + H+ (R01221, EC 1.4.1.27). Catalysed by glycine cleavage system P protein (glycine dehydrogenase): gcvP; dihydrolipoyl dehydrogenase: lpdC; glycine cleavage system T protein (aminomethyltransferase): gcvT; glycine cleavage system H protein: gcvH (MAA44156_01523).

Serine biosynthesis, glycerate-3P => serine (module M00020, complete in this genome)
(1) 3-Phospho-D-glycerate => 3-Phosphonooxypyruvate. 3-Phospho-D-glycerate + NAD+ <=> 3-Phosphonooxypyruvate + NADH + H+ (R01513, EC 1.1.1.95). Catalysed by D-3-phosphoglycerate dehydrogenase / 2-oxoglutarate reductase: serA_1 (MAA44156_00854), serA_2 (MAA44156_02439), yoaD (MAA44156_03881).
(2) 3-Phosphonooxypyruvate => O-Phospho-L-serine. O-Phospho-L-serine + 2-Oxoglutarate <=> 3-Phosphonooxypyruvate + L-Glutamate (R04173, EC 2.6.1.52). Catalysed by phosphoserine aminotransferase: serC (MAA44156_03259).
(3) O-Phospho-L-serine => L-Serine. O-Phospho-L-serine + H2O <=> L-Serine + Orthophosphate (R00582, EC 3.1.3.3). Catalysed by phosphoserine phosphatase: serB_1 (MAA44156_00793).

Citrate cycle, first carbon oxidation, oxaloacetate => 2-oxoglutarate (module M00010, complete in this genome)
(1) Oxaloacetate + Acetyl-CoA <=> Citrate. Reaction R00351 (gltA2, citA, prpC1), as in step 1 of module M00012.
(2) Citrate => Isocitrate. Reaction R01325 (acnA), as in step 2 of module M00012. Then: Reaction R01900 (acnA), as in step 3 of module M00012. Alternatively: Citrate <=> Isocitrate (R01324, EC 4.2.1.3). Catalysed by aconitate hydratase A / 2-methylisocitrate dehydratase: acnA.
(3) Isocitrate => 2-Oxoglutarate. Isocitrate + NADP+ <=> Oxalosuccinate + NADPH + H+ (R01899, EC 1.1.1.42). Catalysed by isocitrate dehydrogenase: icd_1 (MAA44156_03758), icd_2 (MAA44156_03759). Then: Oxalosuccinate <=> 2-Oxoglutarate + CO2 (R00268, EC 1.1.1.42). Catalysed by isocitrate dehydrogenase: icd_1, icd_2. Alternatively: Isocitrate + NADP+ <=> 2-Oxoglutarate + CO2 + NADPH + H+ (R00267, EC 1.1.1.42). Catalysed by isocitrate dehydrogenase: icd_1, icd_2.

Cysteine biosynthesis, serine => cysteine (module M00021, complete in this genome)
(1) L-Serine => O-Acetyl-L-serine. L-Serine + Acetyl-CoA <=> O-Acetyl-L-serine + CoA (R00586, EC 2.3.1.30). Catalysed by serine O-acetyltransferase: cysE (MAA44156_02351).
(2) O-Acetyl-L-serine + Hydrogen sulfide => L-Cysteine. O-Acetyl-L-serine + Hydrogen sulfide <=> L-Cysteine + Acetate (R00897, EC 2.5.1.47). Catalysed by cysteine synthase: cysK (MAA44156_00075), cysK1 (MAA44156_02350).

Phosphate acetyltransferase-acetate kinase pathway, acetyl-CoA => acetate (module M00579, complete in this genome)
(1) Acetyl-CoA <=> Acetyl phosphate. Acetyl-CoA + Orthophosphate <=> CoA + Acetyl phosphate (R00230, EC 2.3.1.8). Catalysed by phosphate acetyltransferase: pta (MAA44156_04202).
(2) Acetyl phosphate <=> Acetate. ATP + Acetate <=> ADP + Acetyl phosphate (R00315, EC 2.7.2.1). Catalysed by acetate kinase: ackA (MAA44156_04201).

Reductive pentose phosphate cycle (Calvin cycle) (module M00165, partly present)
(1) CO2 + D-Ribulose 1,5-bisphosphate => 3-Phospho-D-glycerate. Reaction R00024.
(2) 3-Phospho-D-glycerate <=> 3-Phospho-D-glyceroyl phosphate. Reaction R01512 (pgk), as in step 7 of module M00001.
(3) 3-Phospho-D-glyceroyl phosphate <=> D-Glyceraldehyde 3-phosphate. Reaction R01061 (gapA), as in step 6 of module M00001.
(4) D-Glyceraldehyde 3-phosphate <=> Glycerone phosphate. Reaction R01015 (tpiA), as in step 5 of module M00001.
(5) D-Glyceraldehyde 3-phosphate + Glycerone phosphate <=> D-Fructose 1,6-bisphosphate. Reaction R01068 (fda), as in step 4 of module M00001.
(6) D-Fructose 1,6-bisphosphate => D-Fructose 6-phosphate. D-Fructose 1,6-bisphosphate + H2O <=> D-Fructose 6-phosphate + Orthophosphate (R00762, EC 3.1.3.11). Catalysed by fructose-1,6-bisphosphatase II: glpX (MAA44156_03040).
(7) D-Fructose 6-phosphate + D-Glyceraldehyde 3-phosphate <=> D-Erythrose 4-phosphate + D-Xylulose 5-phosphate. Reaction R01067 (tkt), as in step 8 of module M00004.
(8) D-Erythrose 4-phosphate + Glycerone phosphate => Sedoheptulose 1,7-bisphosphate. Sedoheptulose 1,7-bisphosphate <=> Glycerone phosphate + D-Erythrose 4-phosphate (R01829, EC 4.1.2.13). Catalysed by fructose-bisphosphate aldolase, class I: fda.
(9) From the product of step 7: D-Erythrose 4-phosphate + D-Fructose 6-phosphate <=> Sedoheptulose 7-phosphate + D-Glyceraldehyde 3-phosphate. Reaction R08575 (tal), as in step 7 of module M00004.
(10) From the product of step 8: Sedoheptulose 1,7-bisphosphate => Sedoheptulose 7-phosphate. Reaction R01845.
(11) Sedoheptulose 7-phosphate + D-Glyceraldehyde 3-phosphate <=> D-Ribose 5-phosphate + D-Xylulose 5-phosphate. Reaction R01641 (tkt), as in step 6 of module M00004.
(12) D-Ribose 5-phosphate <=> D-Ribulose 5-phosphate. Reaction R01056 (rpiB), as in step 5 of module M00004.
(13) From the product of step 11: D-Xylulose 5-phosphate <=> D-Ribulose 5-phosphate. Reaction R01529 (rpe), as in step 4 of module M00004.
(14) D-Ribulose 5-phosphate => D-Ribulose 1,5-bisphosphate. Reaction R01523.

Reductive citrate cycle (Arnon-Buchanan cycle) (module M00173, partly present)
(1) Acetyl-CoA <=> Pyruvate. 2 Reduced ferredoxin + Acetyl-CoA + CO2 + 2 H+ <=> 2 Oxidized ferredoxin + Pyruvate + CoA (R01196, EC 1.2.7.11). Catalysed by 2-oxoglutarate/2-oxoacid ferredoxin oxidoreductase subunit alpha: korA; 2-oxoglutarate/2-oxoacid ferredoxin oxidoreductase subunit beta: korB.
(2) Pyruvate => Phosphoenolpyruvate. ATP + Pyruvate + Orthophosphate <=> AMP + Phosphoenolpyruvate + Diphosphate (R00206, EC 2.7.9.1). Catalysed by pyruvate, orthophosphate dikinase: ppdK (MAA44156_03008).
(3) Phosphoenolpyruvate => Oxaloacetate. Orthophosphate + Oxaloacetate <=> H2O + Phosphoenolpyruvate + CO2 (R00345, EC 4.1.1.31). Catalysed by phosphoenolpyruvate carboxylase: ppc (MAA44156_01122).
Alternative to steps 2-3: Pyruvate => Oxaloacetate. ATP + Pyruvate + HCO3- <=> ADP + Orthophosphate + Oxaloacetate (R00344, EC 6.4.1.1). Catalysed by pyruvate carboxylase: cfiB (MAA44156_00176).
(4) Oxaloacetate <=> (S)-Malate. Reaction R00342 (mdh), as in step 7 of module M00011.
(5) (S)-Malate <=> Fumarate. Reaction R01082 (fumC), as in step 6 of module M00011.
(6) Fumarate <=> Succinate. Reaction R02164 (sdhA_2, sdhA_3, sdhB, frdB), as in step 5 of module M00011.
(7) Succinate <=> Succinyl-CoA. Reaction R00405 (sucD, sucC), as in step 4 of module M00011.
(8) Succinyl-CoA <=> 2-Oxoglutarate. Reaction R01197 (korA, korB), as in the alternative to steps 1-2 of module M00011.
(9) 2-Oxoglutarate <=> Isocitrate. Reaction R00267 (icd_1, icd_2), as in step 3 of module M00010.
(10) Isocitrate => cis-Aconitate. Reaction R01900 (acnA), as in step 3 of module M00012.
(11) cis-Aconitate => Citrate. Reaction R01325 (acnA), as in step 2 of module M00012.
(12) Citrate => (3S)-Citryl-CoA. Reaction R01322.
(13) (3S)-Citryl-CoA => Oxaloacetate + Acetyl-CoA. Reaction R00354.

Propanoyl-CoA metabolism, propanoyl-CoA => succinyl-CoA (module M00741, partly present)
(1) Propanoyl-CoA => (S)-Methylmalonyl-CoA. ATP + Propanoyl-CoA + HCO3- <=> ADP + Orthophosphate + (S)-Methylmalonyl-CoA (R01859, EC 6.4.1.3). Catalysed by acetyl-CoA/propionyl-CoA/long-chain acyl-CoA carboxylase, biotin carboxylase, biotin carboxyl carrier protein: accA1_3 (MAA44156_03701); acetyl-CoA/propionyl-CoA carboxylase carboxyl transferase subunit: accD5_2 (MAA44156_02224); propionyl-CoA/long-chain acyl-CoA carboxylase carboxyl transferase subunit: accD5_4 (MAA44156_03696).
(2) (S)-Methylmalonyl-CoA => (R)-Methylmalonyl-CoA. Reaction R02765.
(3) (R)-Methylmalonyl-CoA <=> Succinyl-CoA (R00833, EC 5.4.99.2). Catalysed by methylmalonyl-CoA mutase: mutA (MAA44156_01178), mutB (MAA44156_01179); methylmalonyl-CoA mutase, N-terminal domain: scpA_3 (MAA44156_03415); methylmalonyl-CoA mutase, C-terminal domain: scpA_2 (MAA44156_03414).

Further reactions
Acetyl-CoA => Malonyl-CoA. ATP + Acetyl-CoA + HCO3- <=> ADP + Orthophosphate + Malonyl-CoA (R00742, EC 6.4.1.2). Catalysed by acetyl-CoA/propionyl-CoA/long-chain acyl-CoA carboxylase, biotin carboxylase, biotin carboxyl carrier protein: accA1_3; acetyl-CoA/propionyl-CoA carboxylase carboxyl transferase subunit: accD5_2.
3-Hydroxypropionyl-CoA => Propenoyl-CoA. 3-Hydroxypropionyl-CoA <=> Propenoyl-CoA + H2O (R03045, EC 4.2.1.17). Catalysed by 3-hydroxyacyl-CoA dehydrogenase / enoyl-CoA hydratase / 3-hydroxybutyryl-CoA epimerase: fadJ_1 (MAA44156_01708), fadJ_2 (MAA44156_03291).
Crotonoyl-CoA <=> (S)-3-Hydroxybutanoyl-CoA. (S)-3-Hydroxybutanoyl-CoA <=> Crotonoyl-CoA + H2O (R03026, EC 4.2.1.17). Catalysed by 3-hydroxyacyl-CoA dehydrogenase / enoyl-CoA hydratase / 3-hydroxybutyryl-CoA epimerase: fadJ_1, fadJ_2.
(S)-3-Hydroxybutanoyl-CoA <=> Acetoacetyl-CoA. (S)-3-Hydroxybutanoyl-CoA + NAD+ <=> Acetoacetyl-CoA + NADH + H+ (R01975, EC 1.1.1.35). Catalysed by 3-hydroxyacyl-CoA dehydrogenase / enoyl-CoA hydratase / 3-hydroxybutyryl-CoA epimerase: fadJ_1, fadJ_2.
Acetoacetyl-CoA <=> Acetyl-CoA. 2 Acetyl-CoA <=> CoA + Acetoacetyl-CoA (R00238, EC 2.3.1.9). Catalysed by acetyl-CoA C-acetyltransferase: MAA44156_00555, MAA44156_01561, fadA_3 (MAA44156_02284), MAA44156_02772, thlA_2 (MAA44156_03401).
Hydrogen peroxide => Oxygen. 2 Hydrogen peroxide <=> Oxygen + 2 H2O (R00009, EC 1.11.1.6). Catalysed by catalase: katB (MAA44156_00938), katA_1 (MAA44156_01718), katE (MAA44156_03512), katA_2 (MAA44156_04364), katA_3 (MAA44156_04365).
Glycine => L-Serine. 5,10-Methylenetetrahydrofolate + Glycine + H2O <=> Tetrahydrofolate + L-Serine (R00945, EC 2.1.2.1). Catalysed by glycine hydroxymethyltransferase: glyA1 (MAA44156_03048).
(S)-Malate <=> Pyruvate. (S)-Malate + NAD+ <=> Pyruvate + CO2 + NADH + H+ (R00214, EC 1.1.1.38). Catalysed by malate dehydrogenase (oxaloacetate-decarboxylating): maeA (MAA44156_02404), maeB (MAA44156_02881).
Acetate => Acetyl-CoA. ATP + Acetate + CoA <=> AMP + Diphosphate + Acetyl-CoA (R00235, EC 6.2.1.1). Catalysed by acetyl-CoA synthetase: acsA (MAA44156_00058).
10-Formyltetrahydrofolate => 5,10-Methenyltetrahydrofolate. 5,10-Methenyltetrahydrofolate + H2O <=> 10-Formyltetrahydrofolate + H+ (R01655, EC 3.5.4.9). Catalysed by methylenetetrahydrofolate dehydrogenase (NADP+) / methenyltetrahydrofolate cyclohydrolase: folD (MAA44156_03768).
5,10-Methenyltetrahydrofolate => 5,10-Methylenetetrahydrofolate. 5,10-Methylenetetrahydrofolate + NADP+ <=> 5,10-Methenyltetrahydrofolate + NADPH (R01220, EC 1.5.1.5). Catalysed by methylenetetrahydrofolate dehydrogenase (NADP+) / methenyltetrahydrofolate cyclohydrolase: folD.
3-Oxopropanoate => Acetyl-CoA. 3-Oxopropanoate + CoA + NAD+ <=> Acetyl-CoA + CO2 + NADH + H+ (R00705, EC 1.2.1.18, 1.2.1.27). Catalysed by malonate-semialdehyde dehydrogenase (acetylating) / methylmalonate-semialdehyde dehydrogenase: mmsA (MAA44156_03859).
3-Oxopropanoate => Acetyl-CoA. 3-Oxopropanoate + CoA + NADP+ <=> Acetyl-CoA + CO2 + NADPH + H+ (R00706, EC 1.2.1.18). Catalysed by malonate-semialdehyde dehydrogenase (acetylating) / methylmalonate-semialdehyde dehydrogenase: mmsA.
D-Ribose 5-phosphate <=> 5-Phospho-alpha-D-ribose 1-diphosphate. ATP + D-Ribose 5-phosphate <=> AMP + 5-Phospho-alpha-D-ribose 1-diphosphate (R01049, EC 2.7.6.1). Catalysed by ribose-phosphate pyrophosphokinase: prs (MAA44156_03108).
Pyruvate => Acetyl-CoA. Pyruvate + CoA + NAD+ <=> Acetyl-CoA + CO2 + NADH + H+ (R00209, EC 1.2.1.104). Catalysed by pyruvate dehydrogenase E1 component: aceE (MAA44156_02218); dihydrolipoyl dehydrogenase: lpdC; pyruvate dehydrogenase E2 component (dihydrolipoyllysine-residue acetyltransferase): aceF (MAA44156_02179).
(S)-3-Hydroxybutanoyl-CoA <=> Acetoacetyl-CoA. (S)-3-Hydroxybutanoyl-CoA + NADP+ <=> Acetoacetyl-CoA + NADPH + H+ (R01976, EC 1.1.1.157). Catalysed by 3-hydroxybutyryl-CoA dehydrogenase: fadB2 (MAA44156_04123).
2-Oxoglutarate => Succinyl-CoA. 2-Oxoglutarate + CoA + NAD+ <=> Succinyl-CoA + CO2 + NADH + H+ (R08549, EC 1.2.1.105). Catalysed by dihydrolipoyl dehydrogenase: lpdC; multifunctional 2-oxoglutarate metabolism enzyme: kgd.
alpha-D-Glucose 6-phosphate <=> beta-D-Fructose 6-phosphate (R02740, EC 5.3.1.9). Catalysed by glucose-6-phosphate isomerase: pgi.
L-Serine => Ammonia + Pyruvate. L-Serine <=> Pyruvate + Ammonia (R00220, EC 4.3.1.19). Catalysed by threonine dehydratase: ilvA (MAA44156_01235).
Formate => CO2. Formate + NAD+ <=> H+ + CO2 + NADH (R00519, EC 1.17.1.9). Catalysed by formate dehydrogenase: MAA44156_04367; formate dehydrogenase major subunit: fdhA_1 (MAA44156_00097), fdhA_2 (MAA44156_00098); formate dehydrogenase iron-sulfur subunit: fdnH (MAA44156_00096).
D-Gluconic acid => 6-Phospho-D-gluconate. ATP + D-Gluconic acid <=> ADP + 6-Phospho-D-gluconate (R01737, EC 2.7.1.12). Catalysed by gluconokinase: gntK (MAA44156_01765).
Formaldehyde => Formate. S-(Hydroxymethyl)glutathione + NAD+ <=> S-Formylglutathione + NADH + H+ (R06983, EC 1.1.1.284). Catalysed by S-(hydroxymethyl)glutathione dehydrogenase / alcohol dehydrogenase: adhD_1 (MAA44156_00609).

Modules complete in this genome
Serine biosynthesis, glycerate-3P => serine (M00020)
Cysteine biosynthesis, serine => cysteine (M00021)
Citrate cycle, first carbon oxidation, oxaloacetate => 2-oxoglutarate (M00010)
Citrate cycle, second carbon oxidation, 2-oxoglutarate => oxaloacetate (M00011)
Glyoxylate cycle (M00012)
Glycolysis, core module involving three-carbon compounds (M00002)
Pentose phosphate pathway (Pentose phosphate cycle) (M00004)
PRPP biosynthesis, ribose-5P => PRPP (M00005)
Pentose phosphate pathway, oxidative phase, glucose-6P => ribulose-5P (M00006)
Glycolysis (Embden-Meyerhof pathway), glucose => pyruvate (M00001)
Pentose phosphate pathway, non-oxidative phase, fructose-6P => ribose-5P (M00007)
Glycine cleavage system (M00621)
Phosphate acetyltransferase-acetate kinase pathway, acetyl-CoA => acetate (M00579)
CAM (Crassulacean acid metabolism), dark (M00168)
Pyruvate oxidation, pyruvate => acetyl-CoA (M00307)
Methylcitrate cycle (M00982)
